Histidine metabolism in an organism or community that the file does not name
Subsystem of bin45.mdl (vicru93/Community-scale-metabolic-modelling-in-AD), a genome-scale metabolic model of an organism or community that the file does not name. It holds 10 reactions and 22 genes.
The model file names no subsystems; reactions are grouped by the subsystem or pathway that their identifiers have in BiGG, VMH, KEGG or MetaCyc, so a group may be only a fragment of its pathway.

reaction | equation | compartment | EC | gene rule | PMID
rxn02320_c0: 5-Amino-2-oxopentanoate:2-oxoglutarate aminotransferase | 2-Oxoglutarate + L-histidinol-phosphate <=> L-Glutamate + imidazole acetol-phosphate | cytosol | 2.6.1.9 | bin45_IDBA_re-assembly_contigs.fa_assembly.RAST.CDS.1438 and bin45_IDBA_re-assembly_contigs.fa_assembly.RAST.CDS.1438_mRNA and bin45_IDBA_re-assembly_contigs.fa_assembly.RAST.CDS.1883 and bin45_IDBA_re-assembly_contigs.fa_assembly.RAST.CDS.1883_mRNA and bin45_IDBA_re-assembly_contigs.fa_assembly.RAST.CDS.1657 | -
rxn00789_c0: 1-(5-phospho-D-ribosyl)-ATP:diphosphate phospho-alpha-D-ribosyl-transferase | ATP + PRPP => PPi + H+ + Phosphoribosyl-ATP | cytosol | 2.4.2.17 | (bin45_IDBA_re-assembly_contigs.fa_assembly.RAST.CDS.1435 and bin45_IDBA_re-assembly_contigs.fa_assembly.RAST.CDS.1435_mRNA) or bin45_IDBA_re-assembly_contigs.fa_assembly.RAST.CDS.1436 | -
rxn02834_c0: Phosphoribosyl-ATP pyrophosphohydrolase | H2O + Phosphoribosyl-ATP => PPi + 2 H+ + Phosphoribosyl-AMP | cytosol | 3.6.1.31 | bin45_IDBA_re-assembly_contigs.fa_assembly.RAST.CDS.1886 and bin45_IDBA_re-assembly_contigs.fa_assembly.RAST.CDS.1886_mRNA | -
rxn02835_c0: 1-(5-phospho-D-ribosyl)-AMP 1,6-hydrolase | H2O + Phosphoribosyl-AMP => phosphoribosylformiminoaicar-phosphate | cytosol | 3.5.4.19 | - | -
rxn03175_c0: N-(5'-Phospho-D-ribosylformimino)-5-amino-1- (5''-phospho-D-ribosyl)-4-imidazolecarboxamide ketol-isomerase | H+ + phosphoribosylformiminoaicar-phosphate <=> phosphoribulosylformimino-AICAR-phosphate | cytosol | 5.3.1.16 | bin45_IDBA_re-assembly_contigs.fa_assembly.RAST.CDS.1885_mRNA and bin45_IDBA_re-assembly_contigs.fa_assembly.RAST.CDS.1885 | -
rxn03135_c0: Imidazole-glycerol-3-phosphate synthase | L-Glutamine + phosphoribulosylformimino-AICAR-phosphate => L-Glutamate + 2 H+ + D-erythro-imidazol-glycerol-phosphate + AICAR | cytosol | 4.1.3.-, 4.3.2.10, 2.4.2.- | bin45_IDBA_re-assembly_contigs.fa_assembly.RAST.CDS.876 and bin45_IDBA_re-assembly_contigs.fa_assembly.RAST.CDS.875_mRNA and bin45_IDBA_re-assembly_contigs.fa_assembly.RAST.CDS.875 and bin45_IDBA_re-assembly_contigs.fa_assembly.RAST.CDS.876_mRNA | -
rxn02473_c0: D-erythro-1-(Imidazol-4-yl)glycerol 3-phosphate hydro-lyase | D-erythro-imidazol-glycerol-phosphate => H2O + imidazole acetol-phosphate | cytosol | 4.2.1.19 | bin45_IDBA_re-assembly_contigs.fa_assembly.RAST.CDS.1884 and bin45_IDBA_re-assembly_contigs.fa_assembly.RAST.CDS.1884_mRNA | -
rxn02160_c0: L-Histidinol-phosphate phosphohydrolase | H2O + L-histidinol-phosphate => Phosphate + L-Histidinol | cytosol | 3.1.3.15 | bin45_IDBA_re-assembly_contigs.fa_assembly.RAST.CDS.493 and bin45_IDBA_re-assembly_contigs.fa_assembly.RAST.CDS.493_mRNA | -
rxn02159_c0: L-Histidinol:NAD+ oxidoreductase | NAD + L-Histidinol <=> NADH + H+ + L-Histidinal | cytosol | 1.1.1.23 | bin45_IDBA_re-assembly_contigs.fa_assembly.RAST.CDS.1437_mRNA and bin45_IDBA_re-assembly_contigs.fa_assembly.RAST.CDS.1437 | -
rxn00863_c0: L-Histidinal:NAD+ oxidoreductase | H2O + NAD + L-Histidinal => NADH + 2 H+ + L-Histidine | cytosol | 1.1.1.23 | bin45_IDBA_re-assembly_contigs.fa_assembly.RAST.CDS.1437_mRNA and bin45_IDBA_re-assembly_contigs.fa_assembly.RAST.CDS.1437 | -